AGORA 1.03 Bacteroides faecis MAJ27: Nitrogen metabolism
Organism: Bacteroides faecis MAJ27
3 reactions and 4 genes.

1. Ammonia-forming cytochrome c nitrite reductase, periplasmic (Menaquinol) (NO2rPmq)
   2 H+ [extracellular space] + 3 Menaquinol 8 [cytosol] + Nitrite [extracellular space] -> 2 H2O [extracellular space] + 3 Menaquinone 8 [cytosol] + Ammonium [extracellular space]
   Genes: 1077285.3.peg.3892 and 1077285.3.peg.3893 and 1077285.3.peg.3894

2. Ammonia-forming cytochrome c nitrite reductase, periplasmic (Ubiquinol) (NO2rPuq)
   2 H+ [extracellular space] + Nitrite [extracellular space] + 3 Ubiquinol-8 [cytosol] -> 2 H2O [extracellular space] + Ammonium [extracellular space] + 3 Ubiquinone-8 [cytosol]
   Genes: 1077285.3.peg.3892 and 1077285.3.peg.3893 and 1077285.3.peg.3894

3. Nitrate reductase (Ubiquinol-8) (NO3R1)
   2 H+ [cytosol] + Nitrate [cytosol] + Ubiquinol-8 [cytosol] -> H2O [cytosol] + 2 H+ [extracellular space] + Nitrite [cytosol] + Ubiquinone-8 [cytosol]
   Genes: unknown gene and g.23927.CDS.3567 and unknown genes

Genes: 1077285.3.peg.3892, 1077285.3.peg.3893, 1077285.3.peg.3894, g.23927.CDS.3567